Phenylalanine metabolism in Streptococcus mutans TCI 239
Subsystem of AGORA2 Streptococcus mutans TCI 239, a genome-scale metabolic model of Streptococcus mutans TCI 239, version 2.01. It holds 12 reactions and 20 genes.

1. 3-deoxy-D-arabino-heptulosonate 7-phosphate synthetase (DDPA), EC 4.1.2.15
   D-Erythrose 4-phosphate + H2O + Phosphoenolpyruvate → 2-Dehydro-3-deoxy-D-arabino-heptonate 7-phosphate + phosphate  (cytosol)
   Genes: (KAK_RS0108145 or KAK_RS0108155) and unknown genes

2. 3-dehydroquinate synthase (DHQS), EC 4.2.3.4
   2-Dehydro-3-deoxy-D-arabino-heptonate 7-phosphate → 3-Dehydroquinate + phosphate  (cytosol)
   Genes: WP_019313578.1 or KAK_RS0103465

3. 3-dehydroquinate dehydratase, irreversible (DHQTi), EC 4.2.1.10
   3-Dehydroquinate → 3-Dehydroshikimate + H2O  (cytosol)
   Genes: KAK_RS0103455

4. shikimate dehydrogenase (SHK3Dr), EC 1.1.1.25
   3-Dehydroshikimate + H+ + NADPH ⇌ NADP+ + Shikimate  (cytosol)
   Genes: KAK_RS0103460

5. shikimate kinase (SHKK), EC 2.7.1.71
   ATP + Shikimate → ADP + H+ + Shikimate 5-phosphate  (cytosol)
   Genes: KAK_RS0103490 or WP_002261939.1

6. 3-phosphoshikimate 1-carboxyvinyltransferase (PSCVT), EC 2.5.1.19
   Phosphoenolpyruvate + Shikimate 5-phosphate ⇌ 5-O-(1-Carboxyvinyl)-3-phosphoshikimate + phosphate  (cytosol)
   Genes: KAK_RS0103485

7. chorismate synthase (CHORS), EC 4.2.3.5
   5-O-(1-Carboxyvinyl)-3-phosphoshikimate → chorismate + phosphate  (cytosol)
   Genes: KAK_RS0103470 or WP_002264796.1

8. chorismate mutase (CHORM), EC 5.4.99.5
   chorismate → Prephenate  (cytosol)
   Genes: WP_002262050.1 or I6L88_RS03090 [WP_002263155.1]

9. L-arogenate:2-oxoglutarate aminotransferase (LARGNAT), EC 2.6.1.57
   L-Arogenate + Oxaloacetate ⇌ L-aspartate + Prephenate  (cytosol)
   Genes: KAK_RS0100140

10. prephenate dehydratase (PPNDH), EC 4.2.1.51
   H+ + Prephenate → CO2 + H2O + keto-phenylpyruvate  (cytosol)
   Genes: KAK_RS0103495 or WP_002261940.1

11. Phenylalanine Transaminase (PHETA1), EC 2.6.1.1, 2.6.1.42, 2.6.1.5, 2.6.1.57, 2.6.1.58, 2.6.1.9
   2-Oxoglutarate + L-phenylalanine ⇌ L-glutamate + keto-phenylpyruvate  (cytosol)
   Genes: KAK_RS0100140 or ((WP_002263171.1 or KAK_RS0105685) and unknown gene)

12. L-Phenylalanine Carboxy-Lyase (PHYCBOXL), EC 4.1.1.28, 4.1.1.53
   H+ + L-phenylalanine → CO2 + 2-phenylethanamine  (cytosol)
   Genes: KAK_RS0103180 or WP_002269096.1